Murein Recycling in an organism or community that the file does not name
Subsystem of iECBD_1354 (pascalaldo/bigg_models_data), a genome-scale metabolic model of an organism or community that the file does not name. It holds 38 reactions and 29 genes.
The model file names no subsystems; reactions are grouped by the subsystem or pathway that their identifiers have in BiGG, VMH, KEGG or MetaCyc, so a group may be only a fragment of its pathway.

1. D-alanine-D-alanine dipeptidase, EC 3.4.13.22
   D-Alanyl-D-alanine + H2O → 2 D-Alanine  (cytosol)
   Genes: ECBD_2151

2. murein D,D-endopeptidase (murein3px4p) (periplasm)
   H2O + two disacharide linked murein units, tripeptide crosslinked tetrapeptide (A2pm->D-ala) (middle of chain) → two linked disacharide tetrapeptide and tripeptide murein units (uncrosslinked, middle of chain)  (periplasm)
   Genes: ECBD_0560 or ECBD_1331 or ECBD_1524

3. murein lytic transglycosylase (murein4p3p) (periplasm)
   two linked disacharide tetrapeptide and tripeptide murein units (uncrosslinked, middle of chain) → N-Acetyl-D-glucosamine(anhydrous)N-Acetylmuramyl-tripeptide + N-Acetyl-D-glucosamine(anhydrous)N-Acetylmuramyl-tetrapeptide  (periplasm)
   Genes: ECBD_2429 or ECBD_1126 or ECBD_0776 or ECBD_3628 or ECBD_0909 or ECBD_1024

4. N-Acetyl-D-glucosamine(anhydrous)N-Acetylmuramyl-tripeptide amidase (periplasm)
   N-Acetyl-D-glucosamine(anhydrous)N-Acetylmuramyl-tripeptide + H2O → L-alanine-D-glutamate-meso-2,6-diaminoheptanedioate + N-Acetyl-D-glucosamine(anhydrous)N-Acetylmuramic acid  (periplasm)
   Genes: ECBD_1247 or ECBD_0908 or ECBD_3865

5. tripeptide (LalaDgluMdap) transport via ABC system (periplasm)
   L-alanine-D-glutamate-meso-2,6-diaminoheptanedioate [periplasm] + ATP [cytosol] + H2O [cytosol] → L-alanine-D-glutamate-meso-2,6-diaminoheptanedioate [cytosol] + ADP [cytosol] + H+ [cytosol] + Phosphate [cytosol]
   Genes: ECBD_2287 and ECBD_2378 and ECBD_2377 and ECBD_2376 and ECBD_2375

6. L-alanyl-gamma-D-glutamyl-meso-diaminopimelate hydrolase
   L-alanine-D-glutamate-meso-2,6-diaminoheptanedioate + H2O → meso-2,6-Diaminoheptanedioate + L-alanine-D-glutamate  (cytosol)
   Genes: ECBD_2291

7. L-alanyl-gamma-glutamate epimerase, EC 5.1.1.20
   L-alanine-D-glutamate ⇌ L-alanine-L-glutamate  (cytosol)
   Genes: ECBD_2292

8. L-alanyl-gamma-L-glutamate peptidase, EC 3.4.13.18
   L-alanine-L-glutamate + H2O → L-Alanine + L-Glutamate  (cytosol)
   Genes: ECBD_3384

9. UDP-N-acetylmuramate:L-alanyl-gamma-D-glutamyl-meso-diaminopimelate ligase
   L-alanine-D-glutamate-meso-2,6-diaminoheptanedioate + ATP + UDP-N-acetylmuramate → ADP + H+ + Phosphate + UDP-N-acetylmuramoyl-L-alanyl-D-gamma-glutamyl-meso-2,6-diaminopimelate  (cytosol)
   Genes: ECBD_3801

10. GlcNAc-anhMurNAc transport in via proton symport (periplasm)
   N-Acetyl-D-glucosamine(anhydrous)N-Acetylmuramic acid [periplasm] + H+ [periplasm] → N-Acetyl-D-glucosamine(anhydrous)N-Acetylmuramic acid [cytosol] + H+ [cytosol]
   Genes: ECBD_3225

11. N-Acetyl-D-glucosamine(anhydrous)N-Acetylmuramyl beta -1,4-N-acetylglucosaminidase
   N-Acetyl-D-glucosamine(anhydrous)N-Acetylmuramic acid + H2O → N-Acetyl-D-glucosamine + 1,6-anhydrous-N-Acetylmuramate  (cytosol)
   Genes: ECBD_2494

12. N-acetylglucosamine kinase, EC 2.7.1.59
   N-Acetyl-D-glucosamine + ATP → N-Acetyl-D-glucosamine 6-phosphate + ADP + H+  (cytosol)
   Genes: nagK

13. 1,6-anhydrous-N-Acetylmuramate kinase
   1,6-anhydrous-N-Acetylmuramate + ATP + H2O → N-acetylmuramate 6-phosphate + ADP + H+  (cytosol)
   Genes: ECBD_2003

14. GlcNAc-anhMurNAc tripeptide transport in via proton symport (periplasm)
   N-Acetyl-D-glucosamine(anhydrous)N-Acetylmuramyl-tripeptide [periplasm] + H+ [periplasm] → N-Acetyl-D-glucosamine(anhydrous)N-Acetylmuramyl-tripeptide [cytosol] + H+ [cytosol]
   Genes: ECBD_3225

15. N-Acetyl-D-glucosamine(anhydrous)N-Acetylmuramyl-tripeptide amidase
   N-Acetyl-D-glucosamine(anhydrous)N-Acetylmuramyl-tripeptide + H2O → L-alanine-D-glutamate-meso-2,6-diaminoheptanedioate + N-Acetyl-D-glucosamine(anhydrous)N-Acetylmuramic acid  (cytosol)
   Genes: ECBD_3509

16. N-Acetyl-D-glucosamine(anhydrous)N-Acetylmuramyl-tripeptide beta -1,4-N-acetylglucosaminidase
   N-Acetyl-D-glucosamine(anhydrous)N-Acetylmuramyl-tripeptide + H2O → N-Acetyl-D-glucosamine + 1,6-anhydrous-N-Acetylmuramyl-tripeptide  (cytosol)
   Genes: ECBD_2494

17. anhydrous-N-Acetylmuramyl-tripeptide amidase
   1,6-anhydrous-N-Acetylmuramyl-tripeptide + H2O → L-alanine-D-glutamate-meso-2,6-diaminoheptanedioate + 1,6-anhydrous-N-Acetylmuramate  (cytosol)
   Genes: ECBD_3509

18. N-Acetyl-D-glucosamine(anhydrous)N-Acetylmuramyl-tetrapeptide amidase (periplasm)
   N-Acetyl-D-glucosamine(anhydrous)N-Acetylmuramyl-tetrapeptide + H2O → L-alanine-D-glutamate-meso-2,6-diaminoheptanedioate-D-alanine + N-Acetyl-D-glucosamine(anhydrous)N-Acetylmuramic acid  (periplasm)
   Genes: ECBD_1247 or ECBD_0908 or ECBD_3865

19. tetrapeptide L,D-carboxypeptidase (periplasm)
   L-alanine-D-glutamate-meso-2,6-diaminoheptanedioate-D-alanine + H2O → L-alanine-D-glutamate-meso-2,6-diaminoheptanedioate + D-Alanine  (periplasm)

20. tetrapeptide (LalaDgluMdapDala) transport via ABC system (periplasm)
   L-alanine-D-glutamate-meso-2,6-diaminoheptanedioate-D-alanine [periplasm] + ATP [cytosol] + H2O [cytosol] → L-alanine-D-glutamate-meso-2,6-diaminoheptanedioate-D-alanine [cytosol] + ADP [cytosol] + H+ [cytosol] + Phosphate [cytosol]
   Genes: ECBD_2379 and ECBD_2378 and ECBD_2377 and ECBD_2376 and ECBD_2375

21. tetrapeptide L,D-carboxypeptidase
   L-alanine-D-glutamate-meso-2,6-diaminoheptanedioate-D-alanine + H2O → L-alanine-D-glutamate-meso-2,6-diaminoheptanedioate + D-Alanine  (cytosol)
   Genes: ECBD_2430

22. UDP-N-acetylmuramate:L-alanyl-gamma-D-glutamyl-meso-diaminopimelate-D-alanine ligase
   L-alanine-D-glutamate-meso-2,6-diaminoheptanedioate-D-alanine + ATP + UDP-N-acetylmuramate → ADP + H+ + Phosphate + UDP-N-acetylmuramoyl-L-alanyl-D-gamma-glutamyl-meso-2,6-diaminopimelate-D-alanine  (cytosol)
   Genes: ECBD_3801

23. UDP-N-acetylmuramoyl-L-alanyl-D-gamma-glutamyl-meso-2,6-diaminopimelate-D-alanine L,D-carboxypeptidase
   H2O + UDP-N-acetylmuramoyl-L-alanyl-D-gamma-glutamyl-meso-2,6-diaminopimelate-D-alanine → D-Alanine + UDP-N-acetylmuramoyl-L-alanyl-D-gamma-glutamyl-meso-2,6-diaminopimelate  (cytosol)
   Genes: ECBD_2430

24. N-Acetyl-D-glucosamine(anhydrous)N-Acetylmuramyl-tetrapeptide L,D-carboxypeptidase (periplasmic)
   N-Acetyl-D-glucosamine(anhydrous)N-Acetylmuramyl-tetrapeptide + H2O → D-Alanine + N-Acetyl-D-glucosamine(anhydrous)N-Acetylmuramyl-tripeptide  (periplasm)

25. GlcNAc-anhMurNAc tetrapeptide transport in via proton symport (periplasm)
   N-Acetyl-D-glucosamine(anhydrous)N-Acetylmuramyl-tetrapeptide [periplasm] + H+ [periplasm] → N-Acetyl-D-glucosamine(anhydrous)N-Acetylmuramyl-tetrapeptide [cytosol] + H+ [cytosol]
   Genes: ECBD_3225

26. N-Acetyl-D-glucosamine(anhydrous)N-Acetylmuramyl-tetrapeptide amidase
   N-Acetyl-D-glucosamine(anhydrous)N-Acetylmuramyl-tetrapeptide + H2O → L-alanine-D-glutamate-meso-2,6-diaminoheptanedioate-D-alanine + N-Acetyl-D-glucosamine(anhydrous)N-Acetylmuramic acid  (cytosol)
   Genes: ECBD_3509

27. N-Acetyl-D-glucosamine(anhydrous)N-Acetylmuramyl-tetrapeptide L,D-carboxypeptidase
   N-Acetyl-D-glucosamine(anhydrous)N-Acetylmuramyl-tetrapeptide + H2O → D-Alanine + N-Acetyl-D-glucosamine(anhydrous)N-Acetylmuramyl-tripeptide  (cytosol)
   Genes: ECBD_2430

28. N-Acetyl-D-glucosamine(anhydrous)N-Acetylmuramyl-tetrapeptide beta -1,4-N-acetylglucosaminidase
   N-Acetyl-D-glucosamine(anhydrous)N-Acetylmuramyl-tetrapeptide + H2O → N-Acetyl-D-glucosamine + 1,6-anhydrous-N-Acetylmuramyl-tetrapeptide  (cytosol)
   Genes: ECBD_2494

29. anhydrous-N-Acetylmuramyl-tetrapeptide amidase
   1,6-anhydrous-N-Acetylmuramyl-tetrapeptide + H2O → L-alanine-D-glutamate-meso-2,6-diaminoheptanedioate-D-alanine + 1,6-anhydrous-N-Acetylmuramate  (cytosol)
   Genes: ECBD_3509

30. anhydrous-N-Acetylmuramyl-tetrapeptide L,D-carboxypeptidase
   1,6-anhydrous-N-Acetylmuramyl-tetrapeptide + H2O → D-Alanine + 1,6-anhydrous-N-Acetylmuramyl-tripeptide  (cytosol)
   Genes: ECBD_2430

31. murein D,D-endopeptidase (murein5px4p) (periplasm)
   H2O + two disacharide linked murein units, pentapeptide crosslinked tetrapeptide (A2pm->D-ala) (middle of chain) → two linked disacharide pentapeptide and tetrapeptide murein units (uncrosslinked, middle of chain)  (periplasm)
   Genes: ECBD_0560 or ECBD_1331 or ECBD_1524

32. murein D,D-endopeptidase (murein4px4px4p) (periplasm)
   H2O + three disacharide linked murein units (tetrapeptide crosslinked tetrapeptide (A2pm->D-ala) & tetrapeptide corsslinked tetrapeptide (A2pm->D-ala)) (middle of chain) → three disacharide linked murein units (tetrapeptide crosslinked tetrapeptide (A2pm->D-ala), one uncrosslinked tetrapaptide) (middle of chain)  (periplasm)
   Genes: ECBD_0560 or ECBD_1331 or ECBD_1524

33. murein lytic transglycosylase (murein4px4p4p) (periplasm)
   three disacharide linked murein units (tetrapeptide crosslinked tetrapeptide (A2pm->D-ala), one uncrosslinked tetrapaptide) (middle of chain) → N-Acetyl-D-glucosamine(anhydrous)N-Acetylmuramyl-tetrapeptide + two disacharide linked murein units, tetrapeptide corsslinked tetrapeptide (A2pm->D-ala) (middle of chain)  (periplasm)
   Genes: ECBD_1024 or ECBD_2429 or ECBD_0776 or ECBD_1126 or ECBD_3628 or ECBD_0909

34. murein D,D-endopeptidase (murein4px4p) (periplasm)
   H2O + two disacharide linked murein units, tetrapeptide corsslinked tetrapeptide (A2pm->D-ala) (middle of chain) → two linked disacharide tetrapeptide murein units (uncrosslinked, middle of chain)  (periplasm)
   Genes: ECBD_0560 or ECBD_1331 or ECBD_1524

35. murein lytic transglycosylase (murein4p4p) (periplasm)
   two linked disacharide tetrapeptide murein units (uncrosslinked, middle of chain) → 2 N-Acetyl-D-glucosamine(anhydrous)N-Acetylmuramyl-tetrapeptide  (periplasm)
   Genes: ECBD_1126 or ECBD_0776 or ECBD_3628 or ECBD_0909 or ECBD_1024 or ECBD_2429

36. murein L,D-endopeptidase (murein3px3p) (periplasm)
   H2O + two disacharide linked murein units, tripeptide crosslinked tripeptide (A2pm->A2pm) (middle of chain) → two linked disacharide tripeptide murein units (uncrosslinked, middle of chain)  (periplasm)

37. murein lytic transglycosylase (murein3p3p) (periplasm)
   two linked disacharide tripeptide murein units (uncrosslinked, middle of chain) → 2 N-Acetyl-D-glucosamine(anhydrous)N-Acetylmuramyl-tripeptide  (periplasm)
   Genes: ECBD_2429 or ECBD_0776 or ECBD_1126 or ECBD_3628 or ECBD_0909 or ECBD_1024

38. murein L,D-endopeptidase (murein5px3p) (periplasm)
   H2O + two disacharide linked murein units, pentapeptide corsslinked tripeptide (A2pm->A2pm) (middle of chain) → two linked disacharide pentapeptide and tripeptide murein units (uncrosslinked, middle of chain)  (periplasm)